1717.498 (emmamglass/PATHGENN): Pentose phosphate pathway
Organism: Corynebacterium diphtheriae
15 reactions and 20 genes.
The model file names no subsystems; reactions are grouped by the subsystem or pathway that their identifiers have in BiGG, VMH, KEGG or MetaCyc, so a group may be only a fragment of its pathway.
The model names genes by KEGG entries, such as cds:CDC7B_1842. These are probably homologs, not this organism's own genes.

reaction | equation | compartment | EC | gene rule | PMID
rxn34262_c: Phosphoglucomutase | Ribose 1-phosphate <=> alpha-D-Ribose 5-phosphate | cytosol | 5.4.2.2, 5.4.2.7 | cds:CDC7B_1842 or salx:SALLE_v1c03860 | -
rxn34273_c: Transketolase | D-Xylulose5-phosphate + alpha-D-Ribose 5-phosphate <=> Sedoheptulose7-phosphate + Glyceraldehyde3-phosphate | cytosol | 2.2.1.1 | apv:Apar_0129 or cdr:CDHC03_1205 | -
rxn27536_c: D-Fructose 6-phosphate:D-glyceraldehyde-3-phosphate glycolaldehyde transferase | D-Xylulose5-phosphate + D-Erythrose4-phosphate <=> 6-O-phosphonato-beta-D-fructofuranose + Glyceraldehyde3-phosphate | cytosol | 2.2.1.1 | apv:Apar_0129 or cdr:CDHC03_1205 | -
rxn00784_c: 2-Deoxy-D-Ribose-5-Phosphate Acetaldehyde-Lyase (D-Glyceraldehyde-3-Phosphate-Forming) | deoxyribose-5-phosphate <=> Acetaldehyde + Glyceraldehyde3-phosphate | cytosol | 4.1.2.4 | cpp:CpP54B96_0252 or cdh:CDB402_0189 | -
rxn33318_c: Transaldolase | Glyceraldehyde3-phosphate + Sedoheptulose7-phosphate <=> D-fructose-6-phosphate + D-Erythrose4-phosphate | cytosol | 2.2.1.2 | cds:CDC7B_1297 | -
rxn27876_c: ATP:(R)-glycerate 2-phosphotransferase | ATP + Glycerate <=> ADP + H+ + 2-Phospho-D-glycerate | cytosol | 2.7.1.-, 2.7.1.165, 2.7.1.31 | cdw:CDPW8_1537 | -
rxn33469_c: Ribokinase | ATP + D-Ribose <=> ADP + H+ + ribose-5-phosphate | cytosol | 2.7.1.15 | cdh:CDB402_0570 or pvl:AOB99_08105 or mbj:KQ51_01759 | -
rxn38284_c: 5-phosphoribose isomerase | ribose-5-phosphate <=> D-Ribulose5-phosphate | cytosol | 5.3.1.6 | cdi:DIP1796 | -
rxn38009_c: Phosphogluconate Dehydrogenase (Decarboxylating) | NADP + 6-Phospho-D-gluconate <=> D-Ribulose5-phosphate + NADPH + CO2 | cytosol | 1.1.1.351, 1.1.1.44 | mkr:MKOR_00050 or snu:SPNA45_01674 or cdh:CDB402_1122 | -
rxn28146_c: Erythrose-4-Phosphate Epimerase | D-Ribulose5-phosphate <=> D-Xylulose5-phosphate | cytosol | 5.1.3.1 | cdi:DIP1320 | -
rxn38273_c: 5-phosphoribose pyrophosphorylase | ATP + ribose-5-phosphate <=> AMP + H+ + PRPP | cytosol | 2.7.6.1 | cdi:DIP0903 | -
rxn01987_c: Deoxyribokinase | ADP + H+ + deoxyribose-5-phosphate <=> Thyminose + ATP | cytosol | 2.7.1.15 | cdh:CDB402_0570 or pvl:AOB99_08105 or mbj:KQ51_01759 | -
rxn34226_c: Gluconokinase | GLCN + ATP <=> ADP + H+ + 6-Phospho-D-gluconate | cytosol | 2.7.1.12 | cdz:CD31A_0247 | -
rxn19018_c: 6-Phosphogluconolactonase | 6-phospho-D-glucono-1-5-lactone + H2O <=> 6-Phospho-D-gluconate + H+ | cytosol | 3.1.1.31 | cdi:DIP1306 | -
rxn38115_c: 6-phosphoglucose dehydrogenase | NADP + beta-D-Glucose 6-phosphate <=> NADPH + H+ + 6-phospho-D-glucono-1-5-lactone | cytosol | 1.1.1.49 | cdr:CDHC03_1207 | -

Genes: cds:CDC7B_1842, salx:SALLE_v1c03860, apv:Apar_0129, cdr:CDHC03_1205, cdi:DIP1306, mkr:MKOR_00050, snu:SPNA45_01674, cdh:CDB402_1122, cpp:CpP54B96_0252, cdh:CDB402_0189, cdw:CDPW8_1537, cdh:CDB402_0570, pvl:AOB99_08105, mbj:KQ51_01759, cdi:DIP1796, cdi:DIP1320, cds:CDC7B_1297, cdz:CD31A_0247, cdr:CDHC03_1207, cdi:DIP0903